Pathway: Streptomycin biosynthesis - Listeria monocytogenes Finland 1998
KEGG pathway lms00521
Organism: Listeria monocytogenes Finland 1998 (Prokaryotes > Bacteria > Bacilli > Listeria)
The steps and any description are KEGG's general ones. This genome's genes are matched to them by orthology.
Class: Metabolism > Biosynthesis of other secondary metabolites

Streptomycin is an aminocyclitol-aminoglycoside antibiotic produced by Streptomyces griseus. Streptomycin consists of aminocyclitol (streptidine), 6-deoxyhexose (streptose), and N-methyl-L-glucosamine moieties, which are formed by independent biosynthetic pathways. All of the moieties are derived from D-glucose. The streptidine moiety is synthesized via myo-inositol, which is then oxidized at C-1 and transaminated to give scyllo-inosamine. After phosphorylation, the compound is transamidinated by arginine. The same procedure is repeated at the C-3 position. The streptose moiety is made from D-glucose via a dTDP-glucose pathway. The exact biosynthetic route for the N-methyl-L-glucosamine moiety is unknown, though the biosynthetic gene cluster have been proposed.

[dTDP-L-Rha biosynthesis, Glc-1P => dTDP-L-Rha (module M00793, complete in this genome)]
1) D-Glucose 1-phosphate => dTDP-glucose. dTTP + D-Glucose 1-phosphate <=> Diphosphate + dTDP-glucose (R02328, EC 2.7.7.24). Catalysed by glucose-1-phosphate thymidylyltransferase: LMLG_2304.
2) dTDP-glucose => dTDP-4-oxo-6-deoxy-D-glucose. dTDP-glucose <=> dTDP-4-oxo-6-deoxy-D-glucose + H2O (R06513, EC 4.2.1.46). Catalysed by dTDP-glucose 4,6-dehydratase: LMLG_2302.
3) dTDP-4-oxo-6-deoxy-D-glucose <=> dTDP-4-dehydro-beta-L-rhamnose (R06514, EC 5.1.3.13). Catalysed by dTDP-4-dehydrorhamnose 3,5-epimerase: LMLG_2303.
4) dTDP-4-dehydro-beta-L-rhamnose => dTDP-L-rhamnose. dTDP-L-rhamnose + NADP+ <=> dTDP-4-dehydro-beta-L-rhamnose + NADPH + H+ (R02777, EC 1.1.1.133). Catalysed by dTDP-4-dehydrorhamnose reductase: LMLG_2301.

[Further reactions]
  D-Glucose 1-phosphate <=> D-Glucose 6-phosphate (R08639, EC 5.4.2.2). Catalysed by phosphoglucomutase: LMLG_1823.
  1D-myo-Inositol 3-phosphate => myo-Inositol. 1D-myo-Inositol 3-phosphate + H2O <=> myo-Inositol + Orthophosphate (R01187, EC 3.1.3.25). Catalysed by myo-inositol-1(or 4)-monophosphatase: LMLG_2320.
  D-Glucose => D-Glucose 6-phosphate. ATP + D-Glucose <=> ADP + D-Glucose 6-phosphate (R00299, EC 2.7.1.2). Catalysed by glucokinase: LMLG_1922.

[Compounds on the reference map, across all species]
D-Glucose; D-Glucose 6-phosphate; D-Glucose 1-phosphate; myo-Inositol; Streptomycin; dTDP-4-dehydro-beta-L-rhamnose; 2,4,6/3,5-Pentahydroxycyclohexanone; dTDP-glucose; Streptidine 6-phosphate; Streptomycin 6-phosphate; 1-Amino-1-deoxy-scyllo-inositol; Dihydrostreptomycin 6-phosphate; 1-Amino-1-deoxy-scyllo-inositol 4-phosphate; 1-Guanidino-1-deoxy-scyllo-inositol 4-phosphate; 1D-1-Guanidino-3-amino-1,3-dideoxy-scyllo-inositol; dTDP-L-rhamnose; dTDP-L-dihydrostreptose; 1D-myo-Inositol 3-phosphate; 1-Guanidino-1-deoxy-scyllo-inositol; 1D-1-Guanidino-1-deoxy-3-dehydro-scyllo-inositol; O-(1->4)-alpha-L-Dihydrostreptosyl-streptidine 6-phosphate; NDP-N-methyl-L-glucosamine; N1-Amidinostreptamine 6-phosphate; dTDP-4-oxo-6-deoxy-D-glucose

[Modules complete in this genome]
  dTDP-L-Rha biosynthesis, Glc-1P => dTDP-L-Rha (M00793)

[Drugs]
  Streptomycin (INN)

[Related pathways]
  Polyketide sugar unit biosynthesis
